Pathway: Folate biosynthesis - Solibacillus silvestris DSM 12223
KEGG pathway ssil00790
Organism: Solibacillus silvestris DSM 12223 (Prokaryotes > Bacteria > Bacilli > Solibacillus)
Derived from the reference map by orthology, which does not show that the pathway is active here.
Class: Metabolism > Metabolism of cofactors and vitamins

## Tetrahydrofolate biosynthesis, GTP => THF (module M00126, complete in this genome)
(1) GTP => Formamidopyrimidine nucleoside triphosphate. GTP + H2O <=> Formamidopyrimidine nucleoside triphosphate (R00428, EC 3.5.4.16). Catalysed by GTP cyclohydrolase IA: SOLI23_04975.
(2) Formamidopyrimidine nucleoside triphosphate => 2,5-Diaminopyrimidine nucleoside triphosphate. Formamidopyrimidine nucleoside triphosphate + H2O <=> 2,5-Diaminopyrimidine nucleoside triphosphate + Formate (R05046, EC 3.5.4.16). Catalysed by GTP cyclohydrolase IA: SOLI23_04975.
(3) 2,5-Diaminopyrimidine nucleoside triphosphate <=> 2,5-Diamino-6-(5'-triphosphoryl-3',4'-trihydroxy-2'-oxopentyl)-amino-4-oxopyrimidine (R05048, EC 3.5.4.16). Catalysed by GTP cyclohydrolase IA: SOLI23_04975.
(4) 2,5-Diamino-6-(5'-triphosphoryl-3',4'-trihydroxy-2'-oxopentyl)-amino-4-oxopyrimidine => 7,8-Dihydroneopterin 3'-triphosphate. 7,8-Dihydroneopterin 3'-triphosphate + H2O <=> 2,5-Diamino-6-(5'-triphosphoryl-3',4'-trihydroxy-2'-oxopentyl)-amino-4-oxopyrimidine (R04639, EC 3.5.4.16). Catalysed by GTP cyclohydrolase IA: SOLI23_04975.
(5) 7,8-Dihydroneopterin 3'-triphosphate => Dihydroneopterin phosphate. Reaction R04638. No gene is listed for this step.
(6) Dihydroneopterin phosphate => 7,8-Dihydroneopterin. Reaction R04621. No gene is listed for this step.
  Alternative to steps 5-6: 7,8-Dihydroneopterin 3'-triphosphate => 7,8-Dihydroneopterin. 7,8-Dihydroneopterin 3'-triphosphate + 3 H2O <=> 7,8-Dihydroneopterin + 3 Orthophosphate (R04620, EC 3.1.3.1). Catalysed by alkaline phosphatase: SOLI23_09950.
(7) 7,8-Dihydroneopterin => 6-(Hydroxymethyl)-7,8-dihydropterin. 7,8-Dihydroneopterin <=> Glycolaldehyde + 6-(Hydroxymethyl)-7,8-dihydropterin (R03504, EC 4.1.2.25). Catalysed by 7,8-dihydroneopterin aldolase/epimerase/oxygenase: SOLI23_18865.
(8) 6-(Hydroxymethyl)-7,8-dihydropterin => 6-Hydroxymethyl-7,8-dihydropterin diphosphate. ATP + 6-(Hydroxymethyl)-7,8-dihydropterin <=> AMP + 6-Hydroxymethyl-7,8-dihydropterin diphosphate (R03503, EC 2.7.6.3). Catalysed by 2-amino-4-hydroxy-6-hydroxymethyldihydropteridine diphosphokinase: SOLI23_18870.
(9) From the product of step 7: 6-(Hydroxymethyl)-7,8-dihydropterin => Dihydropteroate. 6-(Hydroxymethyl)-7,8-dihydropterin + 4-Aminobenzoate <=> Dihydropteroate + H2O (R03066, EC 2.5.1.15). Catalysed by dihydropteroate synthase: SOLI23_18860.
(10) From the product of step 8: 6-Hydroxymethyl-7,8-dihydropterin diphosphate => Dihydropteroate. 6-Hydroxymethyl-7,8-dihydropterin diphosphate + 4-Aminobenzoate <=> Diphosphate + Dihydropteroate (R03067, EC 2.5.1.15). Catalysed by dihydropteroate synthase: SOLI23_18860.
(11) Dihydropteroate => Dihydrofolate. ATP + Dihydropteroate + L-Glutamate <=> ADP + Orthophosphate + Dihydrofolate (R02237, EC 6.3.2.12, 6.3.2.17). Catalysed by dihydrofolate synthase / folylpolyglutamate synthase: SOLI23_11470, SOLI23_11475.
(12) Dihydrofolate <=> Tetrahydrofolate. Tetrahydrofolate + NAD+ <=> Dihydrofolate + NADH + H+ (R00936, EC 1.5.1.3). Catalysed by dihydrofolate reductase: SOLI23_08295. Alternatively: Tetrahydrofolate + NADP+ <=> Dihydrofolate + NADPH + H+ (R00939, EC 1.5.1.3). Catalysed by dihydrofolate reductase: SOLI23_08295.

## Further reactions
  GTP => 2,5-Diamino-6-(5-phospho-D-ribosylamino)pyrimidin-4(3H)-one. GTP + 4 H2O <=> Formate + 2,5-Diamino-6-(5-phospho-D-ribosylamino)pyrimidin-4(3H)-one + 2 Orthophosphate (R00425, EC 3.5.4.25). Catalysed by GTP cyclohydrolase II: SOLI23_07600.
  7,8-Dihydroneopterin => 7,8-Dihydroxanthopterin. 7,8-Dihydroneopterin + Oxygen <=> 7,8-Dihydroxanthopterin + Formate + Glycolaldehyde (R11037, EC 1.13.11.81). Catalysed by 7,8-dihydroneopterin aldolase/epimerase/oxygenase: SOLI23_18865.
  7,8-Dihydroneopterin <=> 7,8-Dihydromonapterin (R11073, EC 5.1.99.8). Catalysed by 7,8-dihydroneopterin aldolase/epimerase/oxygenase: SOLI23_18865.
  Dihydrofolate <=> Folate. Dihydrofolate + NAD+ <=> Folate + NADH + H+ (R02235, EC 1.5.1.3). Catalysed by dihydrofolate reductase: SOLI23_08295.
  Folate => Tetrahydrofolate. Tetrahydrofolate + 2 NAD+ <=> Folate + 2 NADH + 2 H+ (R00937, EC 1.5.1.3). Catalysed by dihydrofolate reductase: SOLI23_08295.
  Tetrahydrofolate <=> THF-L-glutamate. ATP + Tetrahydrofolate + L-Glutamate <=> ADP + Orthophosphate + THF-L-glutamate (R00942, EC 6.3.2.17). Catalysed by dihydrofolate synthase / folylpolyglutamate synthase: SOLI23_11470, SOLI23_11475.
  Folate => Tetrahydrofolate. Tetrahydrofolate + 2 NADP+ <=> Folate + 2 NADPH + 2 H+ (R00940, EC 1.5.1.3). Catalysed by dihydrofolate reductase: SOLI23_08295.
  Dihydrofolate <=> Folate. Dihydrofolate + NADP+ <=> Folate + NADPH + H+ (R02236, EC 1.5.1.3). Catalysed by dihydrofolate reductase: SOLI23_08295.
  7,8-Dihydrobiopterin => Tetrahydrobiopterin. Tetrahydrobiopterin + NADP+ <=> 7,8-Dihydrobiopterin + NADPH + H+ (R11765, EC 1.5.1.3). Catalysed by dihydrofolate reductase: SOLI23_08295.
  4-Amino-4-deoxychorismate => 4-Aminobenzoate. 4-Amino-4-deoxychorismate <=> 4-Aminobenzoate + Pyruvate (R05553, EC 4.1.3.38). Catalysed by 4-amino-4-deoxychorismate lyase: SOLI23_18855.
  Chorismate => 4-Amino-4-deoxychorismate. Chorismate + 2 L-Glutamine + H2O <=> 4-Amino-4-deoxychorismate + 2 L-Glutamate + Ammonia (R12939, EC 2.6.1.123). Catalysed by 4-amino-4-deoxychorismate synthase (2-amino-4-deoxychorismate-forming) component II: SOLI23_18850; 4-amino-4-deoxychorismate synthase (2-amino-4-deoxychorismate-forming) component I: SOLI23_18845.
  THF-polyglutamate <=> THF-polyglutamate. ATP + THF-polyglutamate(n) + L-Glutamate <=> ADP + Orthophosphate + THF-polyglutamate(n+1) (R04241, EC 6.3.2.17). Catalysed by dihydrofolate synthase / folylpolyglutamate synthase: SOLI23_11470, SOLI23_11475.

## Compounds on the reference map, across all species
GTP; Tetrahydrofolate; 5-Phospho-alpha-D-ribose 1-diphosphate; 4-Hydroxybenzoate; Chorismate; Glycolaldehyde; Dihydrobiopterin; Tetrahydrobiopterin; Dihydrofolate; Folate; 4-Aminobenzoate; Sepiapterin; Dihydropteroate; 5,6,7,8-Tetrahydromethanopterin; 6-(Hydroxymethyl)-7,8-dihydropterin; 2,5-Diamino-6-(5-phospho-D-ribosylamino)pyrimidin-4(3H)-one; Pyrimidodiazepine; 7,8-Dihydrobiopterin; THF-polyglutamate; 6-Pyruvoyltetrahydropterin; 6-Lactoyl-5,6,7,8-tetrahydropterin; 6-Hydroxymethyl-7,8-dihydropterin diphosphate; 7,8-Dihydroneopterin; 7,8-Dihydroneopterin 3'-triphosphate; Formamidopyrimidine nucleoside triphosphate; 2,5-Diaminopyrimidine nucleoside triphosphate; Molybdopterin; Dihydroneopterin phosphate; Neopterin; 7,8-Dihydromethanopterin; 2,5-Diamino-6-(5'-triphosphoryl-3',4'-trihydroxy-2'-oxopentyl)-amino-4-oxopyrimidine; Biopterin; THF-L-glutamate; 4-Amino-4-deoxychorismate; 4a-Hydroxytetrahydrobiopterin; 7-Cyano-7-carbaguanine; 7-Aminomethyl-7-carbaguanine; Molybdoenzyme molybdenum cofactor; Precursor Z; Tetrahydrosarcinapterin; Adenylated molybdopterin; Guanylyl molybdenum cofactor; 6-Carboxy-5,6,7,8-tetrahydropterin; 7-Carboxy-7-carbaguanine; L-threo-Tetrahydrobiopterin; 4-(beta-D-Ribofuranosyl)aniline 5'-phosphate; N-[(7,8-Dihydropterin-6-yl)methyl]-4-(beta-D-ribofuranosyl)aniline 5'-phosphate; 7,8-Dihydroneopterin 2'-phosphate; 7,8-Dihydroneopterin 2',3'-cyclic phosphate; 5,6,7,8-Tetrahydromonapterin; 7,8-Dihydromonapterin; 7,8-Dihydroxanthopterin; 7,8-Dihydromonapterin 3'-triphosphate; 4-(beta-D-Ribofuranosyl)phenol 5'-phosphate; (8S)-3',8-Cyclo-7,8-dihydroguanosine 5'-triphosphate; Cytidylyl molybdenum cofactor; Thio-molybdenum cofactor; 6-(1'-Hydroxy-2'-oxopropyl)-tetrahydropterin

## Modules complete in this genome
  Tetrahydrofolate biosynthesis, GTP => THF (M00126)

## Related pathways
  Purine metabolism; Benzoate degradation; Phenylalanine, tyrosine and tryptophan biosynthesis; One carbon pool by folate; Methane metabolism
